One subsystem of Lactobacillus rhamnosus R0011 (Tjmoutinho/Lactobacillus), a genome-scale metabolic model of Lacticaseibacillus rhamnosus R0011: 6 reactions and 4 genes.
The model file names no subsystems; reactions are grouped by the subsystem or pathway that their identifiers have in BiGG, VMH, KEGG or MetaCyc, so a group may be only a fragment of its pathway.

- H2O + NAD + D-Erythrose4-phosphate => NADH + 2 H+ + 4-Phosphoerythronate in the cytosol. D-erythrose 4-phosphate:NAD+ oxidoreductase (EC 1.2.1.72), encoded by 880592_._5_._peg_._97.
- ATP + Pyridoxal <=> ADP + Pyridoxal phosphate + H+ in the cytosol. ATP:pyridoxal 5'-phosphotransferase (EC 2.7.1.35), encoded by 880592_._5_._peg_._1925 or 880592_._5_._peg_._2654.
- H2O + 4-(Phosphonooxy)-threonine => Phosphate + 4-Hydroxy-L-threonine in the cytosol. O-Phospho-4-hydroxy-L-threonine phospho-lyase (adding water) (EC 4.2.3.1), encoded by 880592_._5_._peg_._2655.
- ATP + Pyridoxol <=> ADP + H+ + Pyridoxine phosphate in the cytosol. ATP:pyridoxine 5'-phosphotransferase (EC 2.7.1.-, 2.7.1.35), encoded by 880592_._5_._peg_._1925 or 880592_._5_._peg_._2654.
- ATP + PM <=> ADP + H+ + Pyridoxamine phosphate in the cytosol. ATP:pyridoxal 5'-phosphotransferase (EC 2.7.1.35), encoded by 880592_._5_._peg_._1925 or 880592_._5_._peg_._2654.
- L-Glutamine + Glyceraldehyde3-phosphate + D-Ribulose5-phosphate => 3 H2O + Phosphate + Pyridoxal phosphate + L-Glutamate + H+ in the cytosol. Pyridoxal 5-phosphate synthase, no gene assigned.

Genes: 880592_._5_._peg_._97, 880592_._5_._peg_._1925, 880592_._5_._peg_._2654, 880592_._5_._peg_._2655

Subsystem: Vitamin B6 metabolism